Nitrogen metabolism - Vibrio anguillarum M3
KEGG pathway lag00910
Organism: Vibrio anguillarum M3 (Prokaryotes > Bacteria > other Gammaproteobacteria > Vibrio)
The steps and any description are KEGG's general ones. This genome's genes are matched to them by orthology.
Only part of this genome's gene assignments is listed here.
Class: Metabolism > Energy metabolism

Reactions
* Nitrite => Ammonia. Ammonia + 3 NAD+ + 2 H2O <=> Nitrite + 3 NADH + 3 H+ (R00787, EC 1.7.1.15). Catalysed by nitrite reductase (NADH) small subunit: nirD (N175_15430).
* Carbamoyl phosphate => Carbamate. ATP + Carbamate <=> ADP + Carbamoyl phosphate (R01395, EC 2.7.2.2). Catalysed by carbamate kinase: N175_02510.
* Ammonia => L-Glutamine. ATP + L-Glutamate + Ammonia <=> ADP + Orthophosphate + L-Glutamine (R00253, EC 6.3.1.2). Catalysed by glutamine synthetase: glnA (N175_00290).
* L-Glutamate <=> Ammonia. L-Glutamate + NAD+ + H2O <=> 2-Oxoglutarate + Ammonia + NADH + H+ (R00243, EC 1.4.1.2). Catalysed by glutamate dehydrogenase: N175_08575.
* L-Glutamate <=> Ammonia. L-Glutamate + NADP+ + H2O <=> 2-Oxoglutarate + Ammonia + NADPH + H+ (R00248, EC 1.4.1.13). Catalysed by glutamate synthase (NADPH) large chain: gltB (N175_04155), N175_04165; glutamate synthase (NADPH) small chain: N175_04150, gltD (N175_04160).
* L-Glutamine => L-Glutamate. 2 L-Glutamate + NADP+ <=> L-Glutamine + 2-Oxoglutarate + NADPH + H+ (R00114, EC 1.4.1.13). Catalysed by glutamate synthase (NADPH) large chain: gltB, N175_04165; glutamate synthase (NADPH) small chain: N175_04150, gltD.
* CO2 => HCO3-. HCO3- + H+ <=> CO2 + H2O (R10092, EC 4.2.1.1). Catalysed by carbonic anhydrase: N175_15635.

Modules complete in this genome
* Dissimilatory nitrate reduction, nitrate => ammonia (M00530)
